Nicotinate and nicotinamide metabolism in Bifidobacterium scardovii JCM 12489 = DSM 13734
Subsystem of KBase model GCF_001042635.1, a genome-scale metabolic model of Bifidobacterium scardovii JCM 12489 = DSM 13734. It holds 10 reactions and 8 genes.
The model file names no subsystems; reactions are grouped by the subsystem or pathway that their identifiers have in BiGG, VMH, KEGG or MetaCyc, so a group may be only a fragment of its pathway.

- H2O + Nicotinamide => NH3 + Niacin in the cytosol. Nicotinamide amidohydrolase (EC 3.5.1.19, 3.5.1.4), encoded by BBSC_RS08510. KEGG R01268.
- PPi + Nicotinate ribonucleotide <=> PRPP + Niacin in the cytosol. Nicotinate D-ribonucleotide:diphosphate phosphoribosyltransferase (EC 2.4.2.11), encoded by BBSC_RS10610. KEGG R01724.
- H+ + PRPP + Quinolinate => CO2 + PPi + Nicotinate ribonucleotide in the cytosol. Nicotinate-nucleotide:pyrophosphate phosphoribosyltransferase (carboxylating) (EC 2.4.2.19), no gene assigned. KEGG R03348.
- ATP + Nicotinate ribonucleotide <=> PPi + Deamido-NAD in the cytosol. ATP:nicotinamide-nucleotide adenylyltransferase (EC 2.7.7.1, 2.7.7.18), encoded by nadD. KEGG R03005.
- H2O + ATP + L-Glutamine + Deamido-NAD => NAD + PPi + AMP + L-Glutamate + 2 H+ in the cytosol. Deamido-NAD+:L-glutamine amido-ligase (AMP-forming) (EC 6.3.5.1), encoded by BBSC_RS08185. KEGG R00257.
- ATP + NH3 + Deamido-NAD => NAD + PPi + AMP + 2 H+ in the cytosol. deamido-NAD+:ammonia ligase (AMP-forming) (EC 6.3.1.5, 6.3.5.1), encoded by BBSC_RS08185. KEGG R00189.
- NAD + NADPH <=> NADH + NADP in the cytosol. NADPH:NAD+ oxidoreductase (B-specific) (EC 1.6.1.1, 1.6.1.2, 1.6.1.3), encoded by (BBSC_RS06020 and BBSC_RS06015) or BBSC_RS06025. KEGG R00112.
- ATP + NAD <=> NADP + ADP + H+ in the cytosol. ATP:NAD+ 2'-phosphotransferase (EC 2.7.1.23), encoded by BBSC_RS08295. KEGG R00104.
- O2 + L-Aspartate => H2O2 + H+ + Iminoaspartate in the cytosol. L-aspartate:oxygen oxidoreductase (EC 1.4.3.16), no gene assigned. KEGG R00481.
- Glycerone-phosphate + Iminoaspartate => 2 H2O + Phosphate + Quinolinate in the cytosol. glycerone phosphate:iminosuccinate alkyltransferase (cyclizing) (EC 2.5.1.72), no gene assigned. KEGG R04292.